Transport, extracellular in Prevotella melaninogenica ATCC 25845
Subsystem of Prevotella melaninogenica ATCC 25845 (cgj-tang/MAMBO_MCMC_run), a genome-scale metabolic model of Prevotella melaninogenica ATCC 25845. It holds 66 reactions and 23 genes.
The model file names no subsystems; reactions are grouped by the subsystem or pathway that their identifiers have in BiGG, VMH, KEGG or MetaCyc, so a group may be only a fragment of its pathway.

- meso-2,6-Diaminoheptanedioate [extracellular] + proton [extracellular] ⇌ meso-2,6-Diaminoheptanedioate [cytosol] + proton [cytosol]. meso-2,6-Diaminoheptanedioate transport via proton symport, reversible, no gene assigned.
- 2-Demethylmenaquinone 8 [extracellular] + ATP [cytosol] + Water [cytosol] → 2-Demethylmenaquinone 8 [cytosol] + ADP [cytosol] + proton [cytosol] + hydrogenphosphate [cytosol]. 2-Demethylmenaquinone 8 uptake via ABC transporter, no gene assigned.
- 2-Oxobutanoate [extracellular] + proton [extracellular] ⇌ 2-Oxobutanoate [cytosol] + proton [cytosol]. 2-Oxobutanoate transport via proton symport, reversible, no gene assigned.
- 4-Aminobenzoate [extracellular] + proton [extracellular] → 4-Aminobenzoate [cytosol] + proton [cytosol]. 4-aminobenzoic acid transport via proton symport, no gene assigned.
- acetaldehyde [extracellular] ⇌ acetaldehyde [cytosol]. acetaldehyde reversible transport, no gene assigned.
- acetate [extracellular] ⇌ acetate [cytosol]. acetate transporter, no gene assigned.
- Adenine [extracellular] + proton [extracellular] ⇌ Adenine [cytosol] + proton [cytosol]. adenine transport in via proton symport, reversible, no gene assigned.
- Adenosine [extracellular] + proton [extracellular] ⇌ Adenosine [cytosol] + proton [cytosol]. adenosine transport CNT3, encoded by g.2241.peg.482 [g35].
- L-alanine [extracellular] + proton [extracellular] ⇌ L-alanine [cytosol] + proton [cytosol]. L-alanine reversible transport via proton symport, no gene assigned.
- L-argininium(1+) [extracellular] + proton [extracellular] → L-argininium(1+) [cytosol] + proton [cytosol]. L arginine transport in via proton symport, encoded by Unknown [g7].
- calcium(2+) [extracellular] + proton [cytosol] → calcium(2+) [cytosol] + proton [extracellular]. Calcium transport via proton antiport, irreversible, encoded by Unknown [g7].
- ATP [cytosol] + Cob(I)alamin [extracellular] + Water [cytosol] → ADP [cytosol] + Cob(I)alamin [cytosol] + proton [cytosol] + hydrogenphosphate [cytosol]. Cob(1)alamin transport via ABC system (EC 3.6.3.33), encoded by g.2241.peg.692 [g38] and Unknown [g7] and g.2241.peg.334 [g37] and Unknown [g7].
- L-cysteinylglycine [extracellular] + 2 proton [extracellular] → L-cysteinylglycine [cytosol] + 2 proton [cytosol]. Cys-Gly transport in via proton symport, no gene assigned.
- carbon dioxide [extracellular] ⇌ carbon dioxide [cytosol]. CO2 transporter via diffusion, encoded by Unknown [g7].
- Cytidine [extracellular] + proton [extracellular] ⇌ Cytidine [cytosol] + proton [cytosol]. cytidine transport in via proton symport, reversible, encoded by g.2241.peg.482 [g35].
- 2-deoxyadenosine [extracellular] + proton [extracellular] ⇌ 2-deoxyadenosine [cytosol] + proton [cytosol]. deoxyadenosine transport in via proton symport reversible, encoded by g.2241.peg.482 [g35] and Unknown [g7].
- Deoxycytidine [extracellular] + proton [extracellular] ⇌ Deoxycytidine [cytosol] + proton [cytosol]. deoxycytidine transport in via proton symport reversible, encoded by g.2241.peg.482 [g35].
- Deoxyguanosine [extracellular] + proton [extracellular] → Deoxyguanosine [cytosol] + proton [cytosol]. deoxyguanosine transport in via proton symport, encoded by g.2241.peg.482 [g35].
- Deoxyinosine [extracellular] + proton [extracellular] → Deoxyinosine [cytosol] + proton [cytosol]. deoxyinosine transport in via proton symport, encoded by g.2241.peg.482 [g35].
- Deoxyuridine [extracellular] + proton [extracellular] → Deoxyuridine [cytosol] + proton [cytosol]. deoxyuridine transport in via proton symport, encoded by g.2241.peg.482 [g35].
- proton [extracellular] + (R)-lactate [extracellular] ⇌ proton [cytosol] + (R)-lactate [cytosol]. D-lactate transport via proton symport, no gene assigned.
- Formate [extracellular] ⇌ Formate [cytosol]. formate transport via diffusion, no gene assigned.
- D-Fructose [extracellular] + proton [extracellular] ⇌ D-Fructose [cytosol] + proton [cytosol]. D-fructose transport in via proton symport reversible, no gene assigned.
- glycolaldehyde [extracellular] ⇌ glycolaldehyde [cytosol]. Glycoaldehydye reversible transport, no gene assigned.
- L-glutamine [extracellular] + proton [extracellular] ⇌ L-glutamine [cytosol] + proton [cytosol]. L-glutamine reversible transport via proton symport, no gene assigned.
- Glycerol [cytosol] ⇌ Glycerol [extracellular]. glycerol transport via channel (EC 1.1.3.15), no gene assigned.
- Glycylleucine + Water ⇌ Glycine + L-leucine in the cytosol. hydrolysis of Glycylleucine in the small intestine for cellular uptake (EC 3.4.11.2), encoded by g.2241.peg.123 [g55] or g.2241.peg.1090 [g56] or g.2241.peg.756 [g58] or g.2241.peg.77 [g57].
- Glycylproline + Water ⇌ Glycine + L-proline in the cytosol. hydrolysis of Prolylglycine in the small intestine for cellular uptake (EC 3.4.13.18), encoded by g.2241.peg.123 [g55] or g.2241.peg.1090 [g56] or g.2241.peg.77 [g57] or g.2241.peg.756 [g58].
- Glycine [extracellular] + Sodium [extracellular] ⇌ Glycine [cytosol] + Sodium [cytosol]. glycine reversible transport via sodium symport, encoded by g.2241.peg.2174 [g221].
- L-proline [extracellular] ⇌ L-proline [cytosol]. transport of proline via PAT4, encoded by Unknown [g7].
- Guanosine [extracellular] + proton [extracellular] ⇌ Guanosine [cytosol] + proton [cytosol]. guanosine transport in via proton symport reversible, encoded by g.2241.peg.482 [g35].
- Oxidized glutathione [extracellular] → Oxidized glutathione [cytosol]. oxidized glutathione irreversible uniport, encoded by Unknown [g7].
- Guanine [extracellular] ⇌ Guanine [cytosol]. Guanine transport (EC 1.11.1.9), no gene assigned.
- Guanine [extracellular] + proton [extracellular] → Guanine [cytosol] + proton [cytosol]. guanine transport in via proton symport, no gene assigned.
- Water [extracellular] ⇌ Water [cytosol]. H2O transport via diffusion, encoded by Unknown [g7].
- Hydrogen sulfide [extracellular] ⇌ Hydrogen sulfide [cytosol]. h2s transport (diffusion), no gene assigned.
- ATP [cytosol] + Water [cytosol] + Hg2+ [cytosol] → ADP [cytosol] + proton [cytosol] + Hg2+ [extracellular] + hydrogenphosphate [cytosol]. Mercury (Hg+2) ABC transporter, encoded by g.2241.peg.794 [g91] or g.2241.peg.1363 [g90].
- Hypoxanthine [extracellular] → Hypoxanthine [cytosol]. Hypoxanthine transport irreversible, encoded by g.2241.peg.1436 [g244].
- ATP [cytosol] + Water [cytosol] + Chicory inulin, 30 monosaccharide units (29 fru, 1 glc) on average [extracellular] → ADP [cytosol] + proton [cytosol] + Chicory inulin, 30 monosaccharide units (29 fru, 1 glc) on average [cytosol] + hydrogenphosphate [cytosol]. Inulin import through ABC transport system, no gene assigned.
- proton [extracellular] + Isobutyrate, 2-Methylpropanoate [extracellular] ⇌ proton [cytosol] + Isobutyrate, 2-Methylpropanoate [cytosol]. Isobutyrate transport via proton symport, no gene assigned.
- proton [extracellular] + Isocaproate [extracellular] ⇌ proton [cytosol] + Isocaproate [cytosol]. Isocaproate transport via proton symport, no gene assigned.
- proton [extracellular] + Isovalerate, 3-Methylbutanoate [extracellular] ⇌ proton [cytosol] + Isovalerate, 3-Methylbutanoate [cytosol]. Isovalerate transport via proton symport, no gene assigned.
- proton [extracellular] + L-methionine [extracellular] ⇌ proton [cytosol] + L-methionine [cytosol]. L-methionine reversible transport via proton symport, no gene assigned.
- Menaquinone 8 [cytosol] ⇌ Menaquinone 8 [extracellular]. Menaquinone secretion/ uptake (menaquinone 8), no gene assigned.
- proton [cytosol] + Nicotinate [cytosol] ⇌ proton [extracellular] + Nicotinate [extracellular]. Nicotinic acid transport by proton symport reversible, no gene assigned.
- proton [extracellular] + Sodium [cytosol] ⇌ proton [cytosol] + Sodium [extracellular]. sodium proton antiporter (H:NA is 1:1), encoded by g.2241.peg.1704 [g301] or g.2241.peg.2332 [g302] or g.2241.peg.330 [g303] or g.2241.peg.561 [g304] or ((g.2241.peg.561 [g304] or g.2241.peg.330 [g303]) and Unknown [g7]).
- Ammonium [extracellular] ⇌ Ammonium [cytosol]. NH4tb (EC 3.2.1.18), no gene assigned.
- O2 [extracellular] ⇌ O2 [cytosol]. o2 transport (diffusion) (EC 3.1.3.5), encoded by Unknown [g7].
- octadecenoate (n-C18:1) [extracellular] ⇌ octadecenoate (n-C18:1) [cytosol]. fatty acid transport via diffusion, no gene assigned.
- proton [extracellular] + Ornithine [extracellular] ⇌ proton [cytosol] + Ornithine [cytosol]. orntithine reversible transport in via proton symport, no gene assigned.
- ATP [cytosol] + Water [cytosol] + Lead [cytosol] → ADP [cytosol] + proton [cytosol] + Lead [extracellular] + hydrogenphosphate [cytosol]. Lead (Pb+2) ABC transporter, encoded by g.2241.peg.1363 [g90] or g.2241.peg.794 [g91].
- ATP [cytosol] + Water [cytosol] + (R)-Pantothenate [extracellular] → ADP [cytosol] + proton [cytosol] + hydrogenphosphate [cytosol] + (R)-Pantothenate [cytosol]. Pantothenate transport via ECF transporter, no gene assigned.
- ATP [cytosol] + Water [cytosol] + Pyridoxamine [extracellular] → ADP [cytosol] + proton [cytosol] + hydrogenphosphate [cytosol] + Pyridoxamine [cytosol]. Pyridoxamine transport via ECF transporter, no gene assigned.
- ATP [cytosol] + Water [cytosol] + Pyridoxine [extracellular] → ADP [cytosol] + proton [cytosol] + hydrogenphosphate [cytosol] + Pyridoxine [cytosol]. Pyridoxine transport via ECF transporter, no gene assigned.
- ATP [cytosol] + Water [cytosol] + Pyridoxal [extracellular] → ADP [cytosol] + proton [cytosol] + hydrogenphosphate [cytosol] + Pyridoxal [cytosol]. Pyridoxal transport via ECF transporter, no gene assigned.
- ATP [cytosol] + Water [cytosol] + Ubiquinone-8 [extracellular] → ADP [cytosol] + proton [cytosol] + hydrogenphosphate [cytosol] + Ubiquinone-8 [cytosol]. Ubiquinone-8 uptake via ABC transporter, no gene assigned.
- ATP [cytosol] + Water [cytosol] + Siroheme [extracellular] → ADP [cytosol] + proton [cytosol] + hydrogenphosphate [cytosol] + Siroheme [cytosol]. Siroheme transport via ABC system, no gene assigned.
- proton [extracellular] + Succinate [extracellular] ⇌ proton [cytosol] + Succinate [cytosol]. succinate transport via proton symport, no gene assigned.
- proton [extracellular] + Sucrose [extracellular] → proton [cytosol] + Sucrose [cytosol]. sucrose transport in via proton symport, no gene assigned.
- proton [extracellular] + Thymidine [extracellular] ⇌ proton [cytosol] + Thymidine [cytosol]. thymidine transport in via proton symport reversible, encoded by g.2241.peg.482 [g35].
- proton [cytosol] + Thiamin [extracellular] ⇌ proton [extracellular] + Thiamin [cytosol]. Thiamine transport in via proton  antiport, encoded by Unknown [g7].
- proton [extracellular] + Uridine [extracellular] ⇌ proton [cytosol] + Uridine [cytosol]. uridine transport in via proton symport reversible, encoded by g.2241.peg.482 [g35].
- Chloride [extracellular] ⇌ Chloride [cytosol]. Major Facilitator(MFS) TCDB:2.A.1.14.6, encoded by g.2241.peg.2085 [g524].
- Cadmium [cytosol] + proton [extracellular] + potassium [extracellular] ⇌ Cadmium [extracellular] + proton [cytosol] + potassium [cytosol]. cadmium transport out via antiport, reversible, encoded by g.2241.peg.746 [g92].
- potassium [extracellular] ⇌ potassium [cytosol]. potassium transport via uniport reversible (facilitated diffusion), encoded by g.2241.peg.1064 [g252] or g.2241.peg.1737 [g253] or g.2241.peg.1761 [g254].
- proton [extracellular] + potassium [cytosol] → proton [cytosol] + potassium [extracellular]. potassium proton antiporter irreversible, encoded by g.2241.peg.136 [g255] or g.2241.peg.163 [g256].